Pathway: Metabolic pathways - Alligator sinensis (Chinese alligator) (part 9 of 14)
KEGG pathway asn01100
Organism: Alligator sinensis (Chinese alligator) (Eukaryotes > Animals > Reptiles > Crocodylia)
The steps and any description are KEGG's general ones. This genome's genes are matched to them by orthology.

## Further reactions
  Methanethiol <=> Hydrogen sulfide. Methanethiol + Oxygen + H2O <=> Hydrogen sulfide + Formaldehyde + Hydrogen peroxide (R01851, EC 1.8.3.4). Catalysed by methanethiol oxidase: SELENBP1 (102388053), 102388298.
  Thiosulfate <=> Sulfite. Thiosulfate + Cyanide ion <=> Sulfite + Thiocyanate (R01931, EC 2.8.1.1). Catalysed by thiosulfate/3-mercaptopyruvate sulfurtransferase: MPST, TST.
  ADP <=> AMP. ADP + H2O <=> AMP + Orthophosphate (R00122, EC 3.6.1.5). Catalysed by apyrase: ENTPD1, ENTPD3, 102380815, ENTPD8, 102381801.
  AMP <=> Adenosine. ATP + Adenosine <=> ADP + AMP (R00185, EC 2.7.1.20). Catalysed by adenosine kinase: ADK (102383257).
  Adenosine <=> Adenine. Adenosine + Orthophosphate <=> Adenine + alpha-D-Ribose 1-phosphate (R01561, EC 2.4.2.1). Catalysed by purine-nucleoside phosphorylase: 102367760, PNP, 102380838; purine-nucleoside/S-methyl-5'-thioadenosine phosphorylase / adenosine deaminase: LACC1.
  AMP <=> Adenine. AMP + Diphosphate <=> Adenine + 5-Phospho-alpha-D-ribose 1-diphosphate (R00190, EC 2.4.2.7). Catalysed by adenine phosphoribosyltransferase: 102376626.
  P1,P4-Bis(5'-adenosyl)tetraphosphate <=> ATP. P1,P4-Bis(5'-adenosyl)tetraphosphate + H2O <=> ATP + AMP (R00184, EC 3.6.1.17). Catalysed by bis(5'-nucleosidyl)-tetraphosphatase: NUDT2 (102378006).
  ATP <=> AMP. ATP + H2O <=> AMP + Diphosphate (R00087, EC 3.6.1.9). Catalysed by ectonucleotide pyrophosphatase/phosphodiesterase family member 1/3: ENPP3, ENPP1.
  ATP <=> 3',5'-Cyclic AMP. ATP <=> 3',5'-Cyclic AMP + Diphosphate (R00089, EC 4.6.1.1). Catalysed by adenylate cyclase 1: ADCY1; adenylate cyclase 2: ADCY2; adenylate cyclase 3: ADCY3; adenylate cyclase 4: ADCY4; adenylate cyclase 5: 102387635; adenylate cyclase 6: ADCY6; adenylate cyclase 7: ADCY7; adenylate cyclase 8: ADCY8; adenylate cyclase 9: 102370673, ADCY9; adenylate cyclase 10: ADCY10.
  3',5'-Cyclic AMP <=> AMP. 3',5'-Cyclic AMP + H2O <=> AMP (R00191, EC 3.1.4.17, 3.1.4.53). Catalysed by cAMP-specific phosphodiesterase 4: PDE4C (102377423), PDE4A (102380638), PDE4B (102380668), 102381386; cGMP-inhibited 3',5'-cyclic phosphodiesterase B: PDE3B; dual 3',5'-cyclic-AMP and -GMP phosphodiesterase 11: PDE11A; calcium/calmodulin-dependent 3',5'-cyclic nucleotide phosphodiesterase: PDE1C, PDE1B, PDE1A; cGMP-dependent 3',5'-cyclic phosphodiesterase: PDE2A; high affinity cAMP-specific 3',5'-cyclic phosphodiesterase 7: PDE7B (102368455), PDE7A (102381948); high affinity cAMP-specific and IBMX-insensitive 3',5'-cyclic phosphodiesterase 8: PDE8B (102374067), 102388033; cAMP and cAMP-inhibited cGMP 3',5'-cyclic phosphodiesterase 10: PDE10A; cGMP-inhibited 3',5'-cyclic phosphodiesterase A: PDE3A.
  dATP <=> dADP. dATP + Pyruvate <=> dADP + Phosphoenolpyruvate (R01138, EC 2.7.1.40). Catalysed by pyruvate kinase: PKM; pyruvate kinase isozymes R/L: PKLR.
  dADP <=> dAMP. ATP + dAMP <=> ADP + dADP (R01547, EC 2.7.4.3). Catalysed by adenylate kinase: AK5, 102374312, AK4, AK7, AK8, AK1, AK2; adenylate kinase: AK6; adenylate/nucleoside-diphosphate kinase: AK9.
  dAMP <=> Deoxyadenosine. dAMP + H2O <=> Deoxyadenosine + Orthophosphate (R02088, EC 3.1.3.5, 3.1.3.89). Catalysed by 5'-nucleotidase: 102368706, NT5M, NT5C, 102375304, NT5C2, NT5C1A; 5'-deoxynucleotidase: HDDC2; 5'-nucleotidase: NT5E.
  Deoxyadenosine <=> Deoxyinosine. Deoxyadenosine + H2O <=> Deoxyinosine + Ammonia (R02556, EC 3.5.4.4). Catalysed by adenosine deaminase: ADA; adenosine deaminase CECR1: ADA2.
  Deoxyadenosine <=> Adenine. Deoxyadenosine + Orthophosphate <=> Adenine + 2-Deoxy-D-ribose 1-phosphate (R02557, EC 2.4.2.1). Catalysed by purine-nucleoside phosphorylase: 102367760, PNP, 102380838.
  dAMP <=> Deoxyadenosine. ATP + Deoxyadenosine <=> ADP + dAMP (R02089, EC 2.7.1.76). Catalysed by deoxycitidine/deoxyadenosine/deoxyguanosine kinase: DCK, 102382818.
  Sulfite <=> Sulfate. Sulfite + Oxygen + H2O <=> Sulfate + Hydrogen peroxide (R00533, EC 1.8.3.1). Catalysed by sulfite oxidase: SUOX (102388142).
  Hydrogen sulfide <=> S-Sulfanylglutathione. Hydrogen sulfide + Glutathione + Quinone <=> S-Sulfanylglutathione + Hydroquinone (R11929, EC 1.8.5.8). Catalysed by eukaryotic sulfide quinone oxidoreductase: SQOR (102370416).
  S-Sulfanylglutathione <=> Sulfite. S-Sulfanylglutathione + Oxygen + H2O <=> Glutathione + Sulfite (R08678, EC 1.13.11.18). Catalysed by sulfur dioxygenase: ETHE1 (102372675).
  Cob(I)yrinate a,c diamide <=> Adenosyl cobyrinate a,c diamide. Cob(I)yrinate a,c diamide + ATP <=> Adenosyl cobyrinate a,c diamide + Triphosphate (R05220, EC 2.5.1.17). Catalysed by cob(I)alamin adenosyltransferase: MMAB.
  1-(5'-Phosphoribosyl)-5-amino-4-imidazolecarboxamide <=> 5-Amino-4-imidazolecarboxyamide. 1-(5'-Phosphoribosyl)-5-amino-4-imidazolecarboxamide + Diphosphate <=> 5-Amino-4-imidazolecarboxyamide + 5-Phospho-alpha-D-ribose 1-diphosphate (R04378, EC 2.4.2.7). Catalysed by adenine phosphoribosyltransferase: 102376626.
  Hypoxanthine <=> Deoxyinosine. Deoxyinosine + Orthophosphate <=> Hypoxanthine + 2-Deoxy-D-ribose 1-phosphate (R02748, EC 2.4.2.1). Catalysed by purine-nucleoside phosphorylase: 102367760, PNP, 102380838.
  IMP <=> Hypoxanthine. IMP + Diphosphate <=> Hypoxanthine + 5-Phospho-alpha-D-ribose 1-diphosphate (R01132, EC 2.4.2.8). Catalysed by hypoxanthine phosphoribosyltransferase: HPRT1.
  IMP <=> GMP. IMP + Ammonia + NADP+ <=> GMP + NADPH + H+ (R01134, EC 1.7.1.7). Catalysed by GMP reductase: GMPR (102388284).
  Dimethylallyl diphosphate <=> tRNA containing 6-isopentenyladenosine. Dimethylallyl diphosphate + tRNA adenine <=> Diphosphate + tRNA containing 6-isopentenyladenosine (R01122, EC 2.5.1.75). Catalysed by tRNA dimethylallyltransferase: TRIT1 (102384758).
  3-Methyl-2-oxobutanoic acid <=> [Dihydrolipoyllysine-residue (2-methylpropanoyl)transferase] S-(2-methylpropanoyl)dihydrolipoyllysine. 3-Methyl-2-oxobutanoic acid + Enzyme N6-(lipoyl)lysine <=> [Dihydrolipoyllysine-residue (2-methylpropanoyl)transferase] S-(2-methylpropanoyl)dihydrolipoyllysine + CO2 (R01701, EC 1.2.4.4). Catalysed by 2-oxoisovalerate dehydrogenase E1 component subunit alpha: BCKDHA; 2-oxoisovalerate dehydrogenase E1 component subunit beta: BCKDHB.
  2-Oxobutanoate <=> 2-(alpha-Hydroxypropyl)thiamine diphosphate. 2-Oxobutanoate + Thiamin diphosphate <=> 2-(alpha-Hydroxypropyl)thiamine diphosphate + CO2 (R10996, EC 1.2.4.4). Catalysed by 2-oxoisovalerate dehydrogenase E1 component subunit alpha: BCKDHA; 2-oxoisovalerate dehydrogenase E1 component subunit beta: BCKDHB.
  2-(alpha-Hydroxypropyl)thiamine diphosphate <=> Enzyme N6-(S-propyldihydrolipoyl)lysine. 2-(alpha-Hydroxypropyl)thiamine diphosphate + Enzyme N6-(lipoyl)lysine <=> Enzyme N6-(S-propyldihydrolipoyl)lysine + Thiamin diphosphate (R10997, EC 1.2.4.4). Catalysed by 2-oxoisovalerate dehydrogenase E1 component subunit alpha: BCKDHA; 2-oxoisovalerate dehydrogenase E1 component subunit beta: BCKDHB.
  (S)-3-Methyl-2-oxopentanoic acid <=> [Dihydrolipoyllysine-residue (2-methylpropanoyl)transferase] S-(2-methylbutanoyl)dihydrolipoyllysine. (S)-3-Methyl-2-oxopentanoic acid + Enzyme N6-(lipoyl)lysine <=> [Dihydrolipoyllysine-residue (2-methylpropanoyl)transferase] S-(2-methylbutanoyl)dihydrolipoyllysine + CO2 (R04225, EC 1.2.4.4). Catalysed by 2-oxoisovalerate dehydrogenase E1 component subunit alpha: BCKDHA; 2-oxoisovalerate dehydrogenase E1 component subunit beta: BCKDHB.
  (S)-2-Methylbutanoyl-CoA <=> [Dihydrolipoyllysine-residue (2-methylpropanoyl)transferase] S-(2-methylbutanoyl)dihydrolipoyllysine. (S)-2-Methylbutanoyl-CoA + Enzyme N6-(dihydrolipoyl)lysine <=> CoA + [Dihydrolipoyllysine-residue (2-methylpropanoyl)transferase] S-(2-methylbutanoyl)dihydrolipoyllysine (R03174, EC 2.3.1.168). Catalysed by 2-oxoisovalerate dehydrogenase E2 component (dihydrolipoyl transacylase): DBT.
  D-Fructose <=> D-Fructose 6-phosphate. ATP + D-Fructose <=> ADP + D-Fructose 6-phosphate (R00760, EC 2.7.1.1). Catalysed by hexokinase: 102369501, 102370019, HK1, 102375051, 102385635.
  D-Fructose <=> D-Fructose 1-phosphate. ATP + D-Fructose <=> ADP + D-Fructose 1-phosphate (R00866, EC 2.7.1.3). Catalysed by ketohexokinase: KHK (102372834).
  D-Fructose 1-phosphate <=> Glycerone phosphate. D-Fructose 1-phosphate <=> Glycerone phosphate + D-Glyceraldehyde (R02568, EC 4.1.2.13). Catalysed by fructose-bisphosphate aldolase, class I: ALDOC, ALDOA, ALDOB.
  alpha-D-Glucose <=> beta-D-Glucose (R01602, EC 5.1.3.3). Catalysed by aldose 1-epimerase: GALM.
  beta-D-Glucose <=> beta-D-Glucose 6-phosphate. ATP + beta-D-Glucose <=> ADP + beta-D-Glucose 6-phosphate (R01600, EC 2.7.1.1, 2.7.1.2). Catalysed by hexokinase: 102369501, 102370019, HK1, 102375051, 102385635; glucokinase: GCK.
  beta-D-Glucose <=> beta-D-Glucose 6-phosphate. beta-D-Glucose + ADP <=> beta-D-Glucose 6-phosphate + AMP (R09086, EC 2.7.1.147). Catalysed by ADP-dependent glucokinase: ADPGK.
  alpha-D-Glucose <=> Dextrin. Dextrin + H2O <=> D-Glucose + Dextrin (R01791, EC 3.2.1.3). Catalysed by maltase-glucoamylase: 102369367, 102369627.
  alpha-D-Glucose 6-phosphate <=> alpha-D-Glucose. alpha-D-Glucose 6-phosphate + H2O <=> alpha-D-Glucose + Orthophosphate (R01788, EC 3.1.3.9). Catalysed by glucose-6-phosphatase: G6PC3 (102381208), 102381465, 102381714, G6PC2 (102385680).
  (Man)1 (Ser/Thr)1 <=> (GlcNAc)1 (Man)1 (Ser/Thr)1. UDP-N-acetyl-D-glucosamine + G13027 <=> UDP + G13026 (R07619, EC 2.4.1.-). Catalysed by beta-1,2-N-acetylglucosaminyltransferase: POMGNT1 (102379565).
  (GlcNAc)1 (Man)1 (Ser/Thr)1 <=> (GlcNAc)2 (Man)1 (Ser/Thr)1. UDP-N-acetyl-D-glucosamine + G13026 <=> UDP + G13028 (R07621, EC 2.4.1.-). Catalysed by mannosyl alpha-1,6-glycoprotein beta-1,6-N-acetyl-glucosaminyltransferase, isozyme B: MGAT5B.
  CTP <=> CMP. CTP + H2O <=> CMP + Diphosphate (R00515, EC 3.6.1.9, 3.6.1.-). Catalysed by ectonucleotide pyrophosphatase/phosphodiesterase family member 1/3: ENPP3, ENPP1; putative bifunctional nucleoside triphosphate pyrophosphatase / methyltransferase: ASMTL (102385205).
  CMP <=> Cytidine. CMP + H2O <=> Cytidine + Orthophosphate (R00511, EC 3.1.3.5, 3.1.3.91). Catalysed by 5'-nucleotidase: 102368706, NT5M, NT5C, 102375304, NT5C2, NT5C1A; 5'-nucleotidase: NT5E; 7-methylguanosine nucleotidase: NT5C3A (102377637), 102387542.
  Cytidine <=> Uridine. Cytidine + H2O <=> Uridine + Ammonia (R01878, EC 3.5.4.5). Catalysed by cytidine deaminase: CDA (102385249).
  Malonate <=> Malonyl-CoA. ATP + Malonate + CoA <=> AMP + Diphosphate + Malonyl-CoA (R12300, EC 6.2.1.76, 6.2.1.-). Catalysed by malonyl-CoA/methylmalonyl-CoA synthetase: ACSF3.
  Uracil <=> Pseudouridine 5'-phosphate. Uracil + D-Ribose 5-phosphate <=> Pseudouridine 5'-phosphate + H2O (R01055, EC 4.2.1.70). Catalysed by pseudouridylate synthase / pseudouridine kinase: 102384925.
  CMP <=> Cytidine. ATP + Cytidine <=> ADP + CMP (R00513, EC 2.7.1.48). Catalysed by uridine kinase: UCK1 (102370148), 102372364, UCKL1 (102378206), UCK2 (102388071).
  CMP <=> Cytidine. UTP + Cytidine <=> UDP + CMP (R00516). Catalysed by uridine kinase: UCK1, 102372364, UCKL1, UCK2.
  CMP <=> Cytidine. GTP + Cytidine <=> GDP + CMP (R00517, EC 2.7.1.48). Catalysed by uridine kinase: UCK1, 102372364, UCKL1, UCK2.
  CMP <=> Cytidine. dATP + Cytidine <=> dADP + CMP (R01548). Catalysed by uridine kinase: UCK1, 102372364, UCKL1, UCK2.
  CMP <=> Cytidine. dGTP + Cytidine <=> dGDP + CMP (R02091). Catalysed by uridine kinase: UCK1, 102372364, UCKL1, UCK2.
  CMP <=> Cytidine. dCTP + Cytidine <=> dCDP + CMP (R02371). Catalysed by uridine kinase: UCK1, 102372364, UCKL1, UCK2.
  CMP <=> Cytidine. dUTP + Cytidine <=> dUDP + CMP (R02372). Catalysed by uridine kinase: UCK1, 102372364, UCKL1, UCK2.
  CTP <=> CDP. CTP + H2O <=> CDP + Orthophosphate (R00569, EC 3.6.1.5). Catalysed by apyrase: ENTPD1, ENTPD3, 102380815, ENTPD8, 102381801.
  CDP <=> CMP. ATP + CMP <=> ADP + CDP (R00512, EC 2.7.4.14). Catalysed by UMP-CMP kinase: CMPK1; UMP-CMP kinase 2, mitochondrial: CMPK2.
  CDP <=> CMP. CDP + H2O <=> CMP + Orthophosphate (R00514, EC 3.6.1.5). Catalysed by apyrase: ENTPD1, ENTPD3, 102380815, ENTPD8, 102381801.
  UTP <=> UDP. UTP + H2O <=> UDP + Orthophosphate (R00159, EC 3.6.1.5). Catalysed by apyrase: ENTPD1, ENTPD3, 102380815, ENTPD8, 102381801.
  dUDP <=> dUMP. ATP + dUMP <=> ADP + dUDP (R02098, EC 2.7.4.9). Catalysed by dTMP kinase: DTYMK.
  dUMP <=> dCMP. dCMP + H2O <=> dUMP + Ammonia (R01663, EC 3.5.4.12). Catalysed by dCMP deaminase: DCTD (102378138).
  L-Lysine + Biotin <=> Biocytin. Biocytin + H2O <=> Biotin + L-Lysine (R01077, EC 3.5.1.12). Catalysed by biotinidase: 112549578.
  D-Proline <=> 1-Pyrroline-2-carboxylate. D-Proline + Oxygen <=> 1-Pyrroline-2-carboxylate + Hydrogen peroxide (R02894, EC 1.4.3.3). Catalysed by D-amino-acid oxidase: DAO.
  Cadaverine <=> 5-Aminopentanal. Cadaverine + H2O + Oxygen <=> 5-Aminopentanal + Ammonia + Hydrogen peroxide (R06740, EC 1.4.3.21). Catalysed by primary-amine oxidase: 102370307, 102370538, 102381970, 102386770.
  (S)-2,3,4,5-Tetrahydropyridine-2-carboxylate <=> L-Pipecolate. L-Pipecolate + Oxygen <=> (S)-2,3,4,5-Tetrahydropyridine-2-carboxylate + Hydrogen peroxide (R02204, EC 1.5.3.7). Catalysed by sarcosine oxidase / L-pipecolate oxidase: PIPOX.
  L-Serine <=> D-Serine (R00589, EC 5.1.1.18). Catalysed by serine racemase: SRR (106723485).
  D-Serine <=> Pyruvate. D-Serine <=> Pyruvate + Ammonia (R00221, EC 4.3.1.18). Catalysed by D-serine ammonia-lyase: 102375464.
  L-Serine <=> Dehydroalanine. L-Serine <=> Dehydroalanine + H2O (R00590, EC 4.3.1.17). Catalysed by L-serine/L-threonine ammonia-lyase: SDSL, 102384829.
  L-Serine <=> L-Cysteine. L-Serine + Hydrogen sulfide <=> L-Cysteine + H2O (R00891, EC 4.2.1.22). Catalysed by cystathionine beta-synthase: 102379548, 102382178.
  L-Serine <=> 5,10-Methylenetetrahydromethanopterin. L-Serine + 5,6,7,8-Tetrahydromethanopterin <=> 5,10-Methylenetetrahydromethanopterin + Glycine + H2O (R09099, EC 2.1.2.1). Catalysed by glycine hydroxymethyltransferase: SHMT2, SHMT1.
  Chitin <=> N-Acetyl-D-glucosamine. Chitin + H2O <=> N-Acetyl-D-glucosamine + Chitin (R01206, EC 3.2.1.14). Catalysed by chitinase: 102379436, 102379683, 102383454, 102383704, 102383947, 102384198, 102385031, 102385764.
  N-Acetyl-D-glucosamine <=> N-Acetyl-D-mannosamine (R01207, EC 5.1.3.8). Catalysed by N-acylglucosamine 2-epimerase: RENBP (102377988).
  Chitin <=> Chitobiose. Chitin + H2O <=> Chitobiose + Chitin (R02334, EC 3.2.1.14). Catalysed by chitinase: 102379436, 102379683, 102383454, 102383704, 102383947, 102384198, 102385031, 102385764.
  Chitobiose <=> N-Acetyl-D-glucosamine. Chitobiose + H2O <=> 2 N-Acetyl-D-glucosamine (R00022, EC 3.2.1.52). Catalysed by hexosaminidase: HEXA, HEXB.
  Uroporphyrinogen I <=> Coproporphyrinogen I. Uroporphyrinogen I <=> Coproporphyrinogen I + 4 CO2 (R04972, EC 4.1.1.37). Catalysed by uroporphyrinogen decarboxylase: UROD.
  Heme <=> Biliverdin. Heme + 3 [Reduced NADPH---hemoprotein reductase] + 3 Oxygen <=> Biliverdin + CO + Fe2+ + 3 [Oxidized NADPH---hemoprotein reductase] + 3 H2O (R00311, EC 1.14.14.18). Catalysed by heme oxygenase 1: HMOX1 (102373399); heme oxygenase 2: HMOX2 (102368811).
  Heme <=> Cytochrome c. Cytochrome c <=> Apocytochrome c + Heme (R02480, EC 4.4.1.17). Catalysed by cytochrome c heme-lyase: 102384511.
  Heme <=> Heme O. Heme + H2O + trans,trans-Farnesyl diphosphate <=> Heme O + Diphosphate (R07411, EC 2.5.1.141). Catalysed by heme o synthase: 102373916, 102382988.
  Heme O <=> Heme A. Heme O + H2O + 2 Acceptor <=> Heme A + 2 Reduced acceptor (R07412, EC 1.17.99.9). Catalysed by heme a synthase: COX15 (102378894).
  L-Proline <=> Hydroxyproline. L-Proline + 2-Oxoglutarate + Oxygen <=> Hydroxyproline + Succinate + CO2 (R01252, EC 1.14.11.2). Catalysed by prolyl 4-hydroxylase: P4HA3 (102370647), P4HA2 (102373565), P4HA1 (102376142).
  Hydroxyproline <=> L-1-Pyrroline-3-hydroxy-5-carboxylate. Hydroxyproline + NAD+ <=> L-1-Pyrroline-3-hydroxy-5-carboxylate + NADH + H+ (R03291, EC 1.5.1.2). Catalysed by pyrroline-5-carboxylate reductase: PYCR3, PYCR1.
  Hydroxyproline <=> L-1-Pyrroline-3-hydroxy-5-carboxylate. Hydroxyproline + NADP+ <=> L-1-Pyrroline-3-hydroxy-5-carboxylate + NADPH + H+ (R03293, EC 1.5.1.2). Catalysed by pyrroline-5-carboxylate reductase: PYCR3, PYCR1.
  Hydroxyproline <=> L-1-Pyrroline-3-hydroxy-5-carboxylate. Hydroxyproline + Quinone <=> L-1-Pyrroline-3-hydroxy-5-carboxylate + Hydroquinone (R03295, EC 1.5.5.3). Catalysed by hydroxyproline dehydrogenase: PRODH2 (102378835).
  alpha-D-Ribose 1-phosphate <=> D-Ribose 5-phosphate (R01057, EC 5.4.2.2, 5.4.2.7). Catalysed by phosphoglucomutase: PGM1; phosphoglucomutase / phosphopentomutase: PGM2.
  UMP <=> UTP. UTP + H2O <=> UMP + Diphosphate (R00662, EC 3.6.1.9, 3.6.1.-). Catalysed by ectonucleotide pyrophosphatase/phosphodiesterase family member 1/3: ENPP3, ENPP1; putative bifunctional nucleoside triphosphate pyrophosphatase / methyltransferase: ASMTL.
  UMP <=> Uridine. UMP + H2O <=> Uridine + Orthophosphate (R00963, EC 3.1.3.5). Catalysed by 5'-nucleotidase: 102368706, NT5M, NT5C, 102375304, NT5C2, NT5C1A; 5'-nucleotidase: NT5E.
  UMP <=> Uridine. UTP + Uridine <=> UDP + UMP (R00967). Catalysed by uridine kinase: UCK1, 102372364, UCKL1, UCK2.
  UMP <=> Uridine. GTP + Uridine <=> GDP + UMP (R00968, EC 2.7.1.48). Catalysed by uridine kinase: UCK1, 102372364, UCKL1, UCK2.
  UMP <=> Uridine. ITP + Uridine <=> IDP + UMP (R00970). Catalysed by uridine kinase: UCK1, 102372364, UCKL1, UCK2.
  UMP <=> Uridine. dGTP + Uridine <=> dGDP + UMP (R01880). Catalysed by uridine kinase: UCK1, 102372364, UCKL1, UCK2.
  UMP <=> Uridine. dTTP + Uridine <=> dTDP + UMP (R02097). Catalysed by uridine kinase: UCK1, 102372364, UCKL1, UCK2.
  UMP <=> Uridine. dCTP + Uridine <=> dCDP + UMP (R02327). Catalysed by uridine kinase: UCK1, 102372364, UCKL1, UCK2.
  UMP <=> Uridine. dUTP + Uridine <=> dUDP + UMP (R02332). Catalysed by uridine kinase: UCK1, 102372364, UCKL1, UCK2.
  Riboflavin <=> FMN. FMN + H2O <=> Riboflavin + Orthophosphate (R00548, EC 3.1.3.2). Catalysed by tartrate-resistant acid phosphatase type 5: ACP5 (102381977); low molecular weight phosphotyrosine protein phosphatase: ACP1; lysosomal acid phosphatase: ACP2 (102372922).
  FAD <=> FMN. FAD + H2O <=> AMP + FMN (R00160, EC 3.6.1.9). Catalysed by ectonucleotide pyrophosphatase/phosphodiesterase family member 1/3: ENPP3, ENPP1.
  Thiamin diphosphate <=> Thiamin monophosphate. Thiamin diphosphate + H2O <=> Thiamin monophosphate + Orthophosphate (R00615, EC 3.6.1.15). Catalysed by nucleoside-triphosphatase: NTPCR.
  Thiamin diphosphate <=> Thiamin triphosphate. Thiamin triphosphate + H2O <=> Thiamin diphosphate + Orthophosphate (R00618, EC 3.6.1.28). Catalysed by thiamine-triphosphatase: THTPA (102383746).
  Thiamin diphosphate <=> Thiamin triphosphate. Thiamin diphosphate + ADP <=> Thiamin triphosphate + AMP (R11319, EC 2.7.4.3). Catalysed by adenylate kinase: AK5, 102374312, AK4, AK7, AK8, AK1, AK2.
  1-Phosphatidyl-D-myo-inositol <=> Inositol 1-phosphate. 1-Phosphatidyl-D-myo-inositol + H2O <=> Inositol 1-phosphate + 1,2-Diacyl-sn-glycerol (R03332, EC 3.1.4.11). Catalysed by phosphatidylinositol phospholipase C, gamma-1: 102368895, PLCG1; phosphatidylinositol phospholipase C, delta: PLCD1, PLCD3; phosphatidylinositol phospholipase C, beta: PLCB3, PLCB4, PLCB2, PLCB1; phosphatidylinositol phospholipase C, gamma-2: PLCG2; phosphatidylinositol phospholipase C, epsilon: PLCE1; phosphatidylinositol phospholipase C, zeta: PLCZ1; phosphatidylinositol phospholipase C, eta: PLCH2, PLCH1.
  Inositol 1-phosphate <=> myo-Inositol. Inositol 1-phosphate + H2O <=> myo-Inositol + Orthophosphate (R01185, EC 3.1.3.25). Catalysed by myo-inositol-1(or 4)-monophosphatase: IMPA2, IMPA1.
  1-Phosphatidyl-D-myo-inositol <=> 1-Phosphatidyl-1D-myo-inositol 3-phosphate. ATP + 1-Phosphatidyl-D-myo-inositol <=> ADP + 1-Phosphatidyl-1D-myo-inositol 3-phosphate (R03362, EC 2.7.1.137, 2.7.1.154). Catalysed by phosphatidylinositol 3-kinase: PIK3C3 (102374393); phosphatidylinositol-4-phosphate 3-kinase: PIK3C2B (102380020), PIK3C2G (102382160), PIK3C2A (102387688).
  1-Phosphatidyl-D-myo-inositol <=> 1-Phosphatidyl-1D-myo-inositol 3-phosphate. 1-Phosphatidyl-1D-myo-inositol 3-phosphate + H2O <=> 1-Phosphatidyl-D-myo-inositol + Orthophosphate (R03363, EC 3.1.3.64, 3.1.3.67). Catalysed by myotubularin: MTM1 (102371219); phosphatidylinositol-3,4,5-trisphosphate 3-phosphatase and dual-specificity protein phosphatase PTEN: PTEN (106721809).
  1-Phosphatidyl-D-myo-inositol <=> 1-Phosphatidyl-1D-myo-inositol 4-phosphate. 1-Phosphatidyl-1D-myo-inositol 4-phosphate + H2O <=> 1-Phosphatidyl-D-myo-inositol + Orthophosphate (R11680, EC 3.1.3.-). Catalysed by phosphatidylinositol 4-phosphatase: SACM1L (102371290); phosphatidylinositol 4-phosphatase: INPP5F (102387668).
  1-Phosphatidyl-1D-myo-inositol 4-phosphate <=> 1-Phosphatidyl-D-myo-inositol 4,5-bisphosphate. 1-Phosphatidyl-D-myo-inositol 4,5-bisphosphate + H2O <=> 1-Phosphatidyl-1D-myo-inositol 4-phosphate + Orthophosphate (R04404, EC 3.1.3.36). Catalysed by inositol polyphosphate 5-phosphatase INPP5B/F: INPP5B (102382497), OCRL (102386023); inositol polyphosphate 5-phosphatase INPP5E: INPP5E (102380140); synaptojanin: SYNJ2 (102369635), SYNJ1 (102385377).
  1-Phosphatidyl-1D-myo-inositol 4-phosphate <=> 1-Phosphatidyl-1D-myo-inositol 3,4-bisphosphate. ATP + 1-Phosphatidyl-1D-myo-inositol 4-phosphate <=> ADP + 1-Phosphatidyl-1D-myo-inositol 3,4-bisphosphate (R05795, EC 2.7.1.154). Catalysed by phosphatidylinositol-4-phosphate 3-kinase: PIK3C2B, PIK3C2G, PIK3C2A.
  1-Phosphatidyl-1D-myo-inositol 3,4-bisphosphate <=> 1-Phosphatidyl-1D-myo-inositol 3-phosphate. 1-Phosphatidyl-1D-myo-inositol 3,4-bisphosphate + H2O <=> 1-Phosphatidyl-1D-myo-inositol 3-phosphate + Orthophosphate (R07299, EC 3.1.3.66). Catalysed by inositol polyphosphate-4-phosphatase: INPP4B, INPP4A.
  (GlcN)1 (Ino-P)1 <=> 6-(alpha-D-glucosaminyl)-1D-myo-inositol. G00144 + H2O <=> 6-(alpha-D-glucosaminyl)-1D-myo-inositol + Phosphatidate (R06623, EC 3.1.4.50). Catalysed by glycosylphosphatidylinositol phospholipase D: GPLD1 (102375814).
  (GlcN)1 (Ino(acyl)-P)1 (Man)3 (EtN)1 (P)1 <=> (GlcN)1 (Ino(acyl)-P)1 (Man)4 (EtN)1 (P)1. Dolichyl phosphate D-mannose + G00149 <=> Dolichyl phosphate + G00140 (R07129, EC 2.4.1.-). Catalysed by GPI mannosyltransferase 4: PIGZ (102372410).
  (GlcN)1 (Ino(acyl)-P)1 (Man)4 (EtN)1 (P)1 <=> (GlcN)1 (Ino(acyl)-P)1 (Man)4 (EtN)2 (P)2. Phosphatidylethanolamine + G00140 <=> 1,2-Diacyl-sn-glycerol + G00141 (R05923, EC 2.7.-.-). Catalysed by GPI ethanolamine phosphate transferase 2/3 subunit F: PIGF; GPI ethanolamine phosphate transferase 3 subunit O: PIGO.
  (GlcN)1 (Ino(acyl)-P)1 (Man)4 (EtN)2 (P)2 <=> (GlcN)1 (Ino(acyl)-P)1 (Man)4 (EtN)3 (P)3. Phosphatidylethanolamine + G00141 <=> 1,2-Diacyl-sn-glycerol + G00151 (R05924, EC 2.7.-.-). Catalysed by GPI ethanolamine phosphate transferase 2/3 subunit F: PIGF; ethanolamine phosphate transferase 2 subunit G: PIGG.
  Menaquinone <=> Menaquinol. Menaquinone + H+ + NADH <=> Menaquinol + NAD+ (R02964, EC 1.6.5.2). Catalysed by NAD(P)H dehydrogenase (quinone): NQO1 (102371661).
  2-Polyprenyl-6-methoxy-1,4-benzoquinone <=> 2-Polyprenyl-3-methyl-6-methoxy-1,4-benzoquinone. 2-Polyprenyl-6-methoxy-1,4-benzoquinone + S-Adenosyl-L-methionine <=> 2-Polyprenyl-3-methyl-6-methoxy-1,4-benzoquinone + S-Adenosyl-L-homocysteine (R08774). Catalysed by 2-methoxy-6-polyprenyl-1,4-benzoquinol methylase: COQ5.
  2-Polyprenyl-3-methyl-6-methoxy-1,4-benzoquinone <=> 2-Polyprenyl-3-methyl-5-hydroxy-6-methoxy-1,4-benzoquinone. 2-Polyprenyl-3-methyl-6-methoxy-1,4-benzoquinone + Reduced acceptor + Oxygen <=> 2-Polyprenyl-3-methyl-5-hydroxy-6-methoxy-1,4-benzoquinone + Acceptor + H2O (R08775, EC 1.14.13.-). Catalysed by 3-demethoxyubiquinol 3-hydroxylase: COQ7.
  UDP-glucose <=> D-Glucose 1-phosphate. UDP-glucose + H2O <=> UMP + D-Glucose 1-phosphate (R00287, EC 3.6.1.9). Catalysed by ectonucleotide pyrophosphatase/phosphodiesterase family member 1/3: ENPP3, ENPP1.
  Sucrose <=> D-Glucose + D-Fructose. Sucrose + H2O <=> D-Fructose + D-Glucose (R00801, EC 3.2.1.20). Catalysed by maltase-glucoamylase: 102369367, 102369627; lysosomal alpha-glucosidase: 102379461, GAA (102381953); neutral alpha-glucosidase C: GANC (102379639).
  D-Glucose 1-phosphate <=> alpha-D-Glucose 1,6-bisphosphate. 3-Phospho-D-glyceroyl phosphate + D-Glucose 1-phosphate <=> 3-Phospho-D-glycerate + alpha-D-Glucose 1,6-bisphosphate (R01660, EC 2.7.1.106). Catalysed by glucose-1,6-bisphosphate synthase: 102383748.
  alpha,alpha-Trehalose <=> D-Glucose. alpha,alpha-Trehalose + H2O <=> 2 D-Glucose (R00010, EC 3.2.1.28). Catalysed by alpha,alpha-trehalase: TREH (102388153).
  UDP-glucuronate <=> D-Glucuronate. UDP-glucuronate + H2O <=> UDP + D-Glucuronate (R08615, EC 2.4.1.17). Catalysed by glucuronosyltransferase: 102375964, 102383435, 106721970.
  D-Glucuronolactone <=> D-Glucarate. D-Glucuronolactone + NAD+ + 2 H2O <=> D-Glucarate + NADH + H+ (R02957, EC 1.2.1.3). Catalysed by aldehyde dehydrogenase (NAD+): ALDH2, ALDH16A1, ALDH3A2; aldehyde dehydrogenase family 9 member A1: ALDH9A1; aldehyde dehydrogenase family 7 member A1: ALDH7A1.
  L-Arabitol <=> L-Arabinose. L-Arabitol + NAD+ <=> L-Arabinose + NADH + H+ (R01758, EC 1.1.1.21). Catalysed by aldehyde reductase: 102372371, 102373549.
  L-Arabitol <=> L-Arabinose. L-Arabitol + NADP+ <=> L-Arabinose + NADPH + H+ (R01759, EC 1.1.1.21). Catalysed by aldehyde reductase: 102372371, 102373549.
  (GlcNAc)3 (Man)3 (Asn)1 <=> (GlcNAc)3 (LFuc)1 (Man)3 (Asn)1. GDP-L-fucose + G00014 <=> GDP + G10770 (R09319, EC 2.4.1.68). Catalysed by glycoprotein 6-alpha-L-fucosyltransferase: FUT8.
  (Gal)1 (GlcNAc)3 (LFuc)1 (Man)3 (Asn)1 <=> (Gal)1 (GlcNAc)2 (LFuc)1 (Man)3 (Asn)1. G13057 + H2O <=> N-Acetyl-D-glucosamine + G13058 (R09323, EC 3.2.1.52). Catalysed by hexosaminidase: HEXD (102376129), 102381402.
  Indole-3-acetaldehyde <=> Indole-3-acetate. Indole-3-acetaldehyde + NAD+ + H2O <=> Indole-3-acetate + NADH + H+ (R02678, EC 1.2.1.3). Catalysed by aldehyde dehydrogenase (NAD+): ALDH2, ALDH16A1, ALDH3A2; aldehyde dehydrogenase family 9 member A1: ALDH9A1; aldehyde dehydrogenase family 7 member A1: ALDH7A1.
  L-Tryptophan <=> Indolepyruvate. L-Tryptophan + H2O + Oxygen <=> Indolepyruvate + Ammonia + Hydrogen peroxide (R00677, EC 1.4.3.2). Catalysed by L-amino-acid oxidase: 102368180, 102384151, 102384392.
  3,4-Dihydroxyphenylacetaldehyde <=> 3,4-Dihydroxyphenylacetate. 3,4-Dihydroxyphenylacetaldehyde + NAD+ + H2O <=> 3,4-Dihydroxyphenylacetate + NADH + H+ (R03300, EC 1.2.1.5). Catalysed by aldehyde dehydrogenase (NAD(P)+): 102380358, 102380930, 102385864.
  3,4-Dihydroxyphenylacetaldehyde <=> 3,4-Dihydroxyphenylacetate. 3,4-Dihydroxyphenylacetaldehyde + NADP+ + H2O <=> 3,4-Dihydroxyphenylacetate + NADPH + H+ (R03302, EC 1.2.1.5). Catalysed by aldehyde dehydrogenase (NAD(P)+): 102380358, 102380930, 102385864.
  L-Formylkynurenine <=> Formylanthranilate. L-Formylkynurenine + H2O <=> Formylanthranilate + L-Alanine (R03936, EC 3.7.1.3). Catalysed by kynureninase: KYNU.
  Formylanthranilate <=> Anthranilate. Formylanthranilate + H2O <=> Formate + Anthranilate (R00988, EC 3.5.1.9). Catalysed by arylformamidase: AFMID.
  Anthranilate <=> L-Kynurenine. L-Kynurenine + H2O <=> Anthranilate + L-Alanine (R00987, EC 3.7.1.3). Catalysed by kynureninase: KYNU.
  L-Kynurenine <=> 4-(2-Aminophenyl)-2,4-dioxobutanoate. L-Kynurenine + 2-Oxoglutarate <=> 4-(2-Aminophenyl)-2,4-dioxobutanoate + L-Glutamate (R01956, EC 2.6.1.7). Catalysed by kynurenine---oxoglutarate transaminase / cysteine-S-conjugate beta-lyase / glutamine---phenylpyruvate transaminase: KYAT3, KYAT1; kynurenine/2-aminoadipate aminotransferase: 102384291.
  3-Hydroxyanthranilate <=> Cinnavalininate. 2 3-Hydroxyanthranilate + 4 Oxygen <=> Cinnavalininate + 2 Superoxide + 2 Hydrogen peroxide + 2 H+ (R02670, EC 1.11.1.6). Catalysed by catalase: CAT.
